One subsystem of AGORA2 Enterococcus faecalis M7, a genome-scale metabolic model of Enterococcus faecalis M7, version 2.01: 3 reactions and 4 genes.

1. acetolactate decarboxylase, EC 4.1.1.5
   (S)-2-Acetolactate + H+ → (R)-Acetoin + CO2  (cytosol)
   Genes: WP_002357922.1 or EFM7_RS11965

2. acetoin dehydrogenase complex, EC 2.3.1.190
   (R)-Acetoin + CoA + NAD+ ⇌ Acetaldehyde + Acetyl-CoA + H+ + NADH  (cytosol)

3. Butyrate kinase, reversible, EC 2.7.2.7
   ATP + Butyrate ⇌ ADP + Butanoyl phosphate  (cytosol)
   Genes: WP_002397335.1 or EFM7_RS12535

Genes: WP_002357922.1, EFM7_RS11965, WP_002397335.1, EFM7_RS12535

Subsystem: Butanoate metabolism